(8E,10E)-dodeca-8,10-dienol biosynthesis in an organism or community that the file does not name
Subsystem of Generated from BioCyc Pathway/Genome Database (SystemsBioinformatics/pub-data), a genome-scale metabolic model of an organism or community that the file does not name. It holds 4 reactions and 16 genes.
The model file names no subsystems; reactions are grouped by the subsystem or pathway that their identifiers have in BiGG, VMH, KEGG or MetaCyc, so a group may be only a fragment of its pathway.

reaction | equation | compartment | EC | gene rule | PMID
RXN-14272: (S)-3-Hydroxyhexadecanoyl-CoA hydro-lyase | (S)-3-hydroxyhexadecanoyl-CoA ⇌ trans-hexadec-2-enoyl-CoA + H2O | CCO-CYTOSOL | 4.2.1.17 | (BP0029) or (BP0145) or (BP0309) or (BP0417) or (BP0635) or (BP0669) or (BP1702) or (BP1782) or (BP1808) or (BP2550) or (BP2677) or (BP3198) or (BP3277) or (BP3304) | -
RXN-14273: trans-tetradec-2-enoyl-CoA hydratase | 2E)-tetradec-2-enoyl-CoA + H2O → (S)-3-hydroxytetradecanoyl-CoA | CCO-CYTOSOL | 4.2.1.17 | (BP3304) or (BP3277) or (BP3198) or (BP2677) or (BP2550) or (BP1808) or (BP1782) or (BP1702) or (BP0669) or (BP0635) or (BP0417) or (BP0309) or (BP0145) or (BP0029) | -
RXN-12507 | (S)-3-hydroxytetradecanoyl-CoA + NAD+ → 3-oxo-myristoyl-CoA + NADH + H+ | CCO-CYTOSOL | - | BP1917 | -
RXN-14268: Lauroyl-CoA:acetyl-CoA C-acyltransferase | 3-oxo-myristoyl-CoA + CoA → lauroyl-CoA + acetyl-CoA | CCO-CYTOSOL | 2.3.1.16 | BP2759 | -